One subsystem of tarmodcandida (hongzhonglu/AlphaGEM), a genome-scale metabolic model of Saccharomyces cerevisiae S288C: 17 reactions and 12 genes.

1. aldehyde dehydrogenase (indole-3-acetaldehyde, NADP), EC 1.2.1.5
   H2O + indol-3-ylacetaldehyde + NADP(+) → 2 H+ + indole-3-acetate + NADPH  (mitochondrion)
   Genes: A0A1D8PGT5
   Evidence: PMID 9675847

2. indole-3-pyruvate decarboxylase, EC 4.1.1.-, 4.1.1.1, 4.1.1.43, 4.1.1.74
   H+ + indole-3-pyruvate → carbon dioxide + indol-3-ylacetaldehyde  (cytosol)
   Genes: P83779
   Evidence: PMID 12902239

3. Indole-3-acetaldehyde:NAD+ oxidoreductase, EC 1.2.1.3
   H2O + indol-3-ylacetaldehyde + NAD → 2 H+ + indole-3-acetate + NADH  (cytosol)
   Genes: A0A1D8PC76
   Note: added after new annotation (PR #142)

4. L-tryptophan:oxygen 2,3-oxidoreductase (decyclizing), EC 1.13.11.52
   L-tryptophan + oxygen → N-formyl-L-kynurenine  (cytosol)
   Genes: A0A1D8PN08
   Evidence: PMID 12062417

5. N-formyl-L-kynurenine amidohydrolase, EC 3.5.1.9
   H2O + N-formyl-L-kynurenine → formate + H+ + L-kynurenine  (cytosol)
   Genes: Q59ZV4
   Evidence: PMID 18205391

6. kynureninase, EC 3.7.1.3
   H2O + L-kynurenine → anthranilate + H+ + L-alanine  (cytosol)
   Genes: Q59QC4
   Evidence: PMID 12062417

7. kynurenine aminotransferase, EC 2.6.1.7
   L-kynurenine + pyruvate ⇌ H2O + L-alanine + kynurenic acid  (cytosol)
   Genes: A0A1D8PGM8
   Evidence: PMID 18205391
   Note: MetaNetX ID curated (PR #220) | alternative MetaNetX ID MNXR99596 (PR #220) | model.S(610,847) curated (PR #222)

8. spontaneous kynurenic acid to quinaldic acid
   2 H+ + NADPH + kynurenic acid → H2O + NADP(+) + quinaldic acid  (cytosol)
   Evidence: PMID 18205391
   Note: MetaNetX ID curated (PR #220) | KEGG ID curated (PR #220) | model.S(951,848) curated (PR #222) | model.S(955,848) curated (PR #222) | model.S(610,848) curated (PR #222) | model.S(601,848) curated (PR #222)

9. kynurenine 3-monooxygenase, EC 1.14.13.9
   H+ + L-kynurenine + NADPH + oxygen → 3-hydroxy-L-kynurenine + H2O + NADP(+)  (cytosol)
   Genes: Q5A7M3
   Evidence: PMID 12062417

10. 3-hydroxy-L-kynurenine hydrolase, EC 3.7.1.3
   3-hydroxy-L-kynurenine + H2O → 3-hydroxyanthranilate + H+ + L-alanine  (cytosol)
   Genes: Q59QC4
   Note: model.S(601,40) curated (PR #222)

11. 3-hydroxyanthranilate 3,4-dioxygenase, EC 1.13.11.6
   3-hydroxyanthranilate + oxygen → 2-amino-3-carboxymuconate-6-semialdehyde  (cytosol)
   Genes: Q59K86
   Evidence: PMID 9539135
   Note: KEGG ID curated (PR #220) | model.S(601,42) curated (PR #222)

12. spontaneous 2-amino-3-carboxymuconate-6-semialdehyde to quinolinate
   2-amino-3-carboxymuconate-6-semialdehyde → H+ + H2O + quinolinate  (cytosol)
   Evidence: PMID 18205391
   Note: model.S(601,849) curated (PR #222)

13. L-tyrosine N-formyltransferase
   10-formyl-THF + L-tyrosine → H+ + N-formyl-L-tyrosine + THF  (cytosol)
   Genes: A0A1D8PSU4
   Evidence: PMID 8706696

14. N-formyltyrosine oxidase, EC 1.14.14.-
   H+ + 2 N-formyl-L-tyrosine + NADPH → N,N'-diformyldityrosine + NADP(+)  (cytosol)
   Genes: Q5A6K0 and A0A1D8PSU4
   Evidence: PMID 8706696
   Note: MetaNetX ID curated (PR #220)

15. phytoceramidase, EC 1.14.14.-
   cerotic acid + phytosphingosine → ceramide-2 (C26) + H2O  (er)
   Genes: Q5A6K0
   Note: MetaNetX ID curated (PR #220) | alternative MetaNetX ID MNXR110323 (PR #220) | model.S(611,709) curated (PR #222)

16. Indole-3-acetamide amidohydrolase, EC 3.5.1.4
   H2O + (Indol-3-yl)acetamide → ammonium + indole-3-acetate  (cytosol)
   Genes: A0A1D8PPY3
   Note: added after new annotation (PR #142) | rxnDirection curated (PR #227)

17. 5-Hydroxyindoleacetaldehyde:NAD+ oxidoreductase, EC 1.2.1.3
   H2O + NAD + 5-Hydroxyindoleacetaldehyde ⇌ 2 H+ + NADH + 5-Hydroxyindoleacetate  (cytosol)
   Genes: A0A1D8PC76
   Note: added after new annotation (PR #142) | model.S(601,3662) curated (PR #222)

Genes: Q59QC4, Q59K86, A0A1D8PGT5, P83779, Q5A7M3, A0A1D8PN08, A0A1D8PSU4, Q59ZV4, Q5A6K0, A0A1D8PGM8, A0A1D8PPY3, A0A1D8PC76

Subsystem: Tryptophan metabolism